Biosynthesis of secondary metabolites - Moraxella nasicaprae (part 1 of 2)
KEGG pathway mnc01110
Organism: Moraxella nasicaprae (Prokaryotes > Bacteria > other Gammaproteobacteria > Moraxella)
Genes are placed on KEGG's reference pathway by orthology. The organism may not use every step.
Class: Pathway map

[Valine/isoleucine biosynthesis, pyruvate => valine / 2-oxobutanoate => isoleucine (module M00019, complete in this genome)]
Step 1: Pyruvate <=> (S)-2-Acetolactate. (S)-2-Acetolactate + CO2 <=> 2 Pyruvate (R00226, EC 2.2.1.6). Catalysed by acetolactate synthase I/II/III large subunit: LU297_03330; acetolactate synthase I/III small subunit: ilvN (LU297_03325).
Step 2: (S)-2-Acetolactate <=> 3-Hydroxy-3-methyl-2-oxobutanoic acid (R05071, EC 1.1.1.86). Catalysed by ketol-acid reductoisomerase: ilvC (LU297_03315).
Step 3: 3-Hydroxy-3-methyl-2-oxobutanoic acid <=> (R)-2,3-Dihydroxy-3-methylbutanoate. (R)-2,3-Dihydroxy-3-methylbutanoate + NADP+ <=> 3-Hydroxy-3-methyl-2-oxobutanoic acid + NADPH + H+ (R04440, EC 1.1.1.86). Catalysed by ketol-acid reductoisomerase: ilvC.
- Alternative to steps 2-3: (S)-2-Acetolactate => (R)-2,3-Dihydroxy-3-methylbutanoate. (R)-2,3-Dihydroxy-3-methylbutanoate + NADP+ <=> (S)-2-Acetolactate + NADPH + H+ (R04439, EC 1.1.1.86). Catalysed by ketol-acid reductoisomerase: ilvC.
Step 4: (R)-2,3-Dihydroxy-3-methylbutanoate <=> 3-Methyl-2-oxobutanoic acid. (R)-2,3-Dihydroxy-3-methylbutanoate <=> 3-Methyl-2-oxobutanoic acid + H2O (R04441, EC 4.2.1.9). Catalysed by dihydroxy-acid dehydratase: ilvD (LU297_01450).
Step 5: 3-Methyl-2-oxobutanoic acid <=> L-Valine. L-Valine + 2-Oxoglutarate <=> 3-Methyl-2-oxobutanoic acid + L-Glutamate (R01214, EC 2.6.1.42). Catalysed by branched-chain amino acid aminotransferase: LU297_00060.
Step 6: New starting compound: 2-Oxobutanoate <=> (S)-2-Aceto-2-hydroxybutanoate. Pyruvate + 2-Oxobutanoate <=> (S)-2-Aceto-2-hydroxybutanoate + CO2 (R08648, EC 2.2.1.6). Catalysed by acetolactate synthase I/II/III large subunit: LU297_03330; acetolactate synthase I/III small subunit: ilvN.
Step 7: (S)-2-Aceto-2-hydroxybutanoate <=> (R)-3-Hydroxy-3-methyl-2-oxopentanoate (R05069, EC 1.1.1.86). Catalysed by ketol-acid reductoisomerase: ilvC.
Step 8: (R)-3-Hydroxy-3-methyl-2-oxopentanoate <=> (R)-2,3-Dihydroxy-3-methylpentanoate. (R)-2,3-Dihydroxy-3-methylpentanoate + NADP+ <=> (R)-3-Hydroxy-3-methyl-2-oxopentanoate + NADPH + H+ (R05068, EC 1.1.1.86). Catalysed by ketol-acid reductoisomerase: ilvC.
Step 9: (R)-2,3-Dihydroxy-3-methylpentanoate <=> (S)-3-Methyl-2-oxopentanoic acid. (R)-2,3-Dihydroxy-3-methylpentanoate <=> (S)-3-Methyl-2-oxopentanoic acid + H2O (R05070, EC 4.2.1.9). Catalysed by dihydroxy-acid dehydratase: ilvD.
Step 10: (S)-3-Methyl-2-oxopentanoic acid <=> L-Isoleucine. L-Isoleucine + 2-Oxoglutarate <=> (S)-3-Methyl-2-oxopentanoic acid + L-Glutamate (R02199, EC 2.6.1.42). Catalysed by branched-chain amino acid aminotransferase: LU297_00060.

[Histidine biosynthesis, PRPP => histidine (module M00026, complete in this genome)]
Step 1: 5-Phospho-alpha-D-ribose 1-diphosphate <=> 1-(5-Phospho-D-ribosyl)-ATP. 1-(5-Phospho-D-ribosyl)-ATP + Diphosphate <=> ATP + 5-Phospho-alpha-D-ribose 1-diphosphate (R01071, EC 2.4.2.17). Catalysed by ATP phosphoribosyltransferase: hisG (LU297_05975); ATP phosphoribosyltransferase regulatory subunit: LU297_08605.
Step 2: 1-(5-Phospho-D-ribosyl)-ATP <=> Phosphoribosyl-AMP. 1-(5-Phospho-D-ribosyl)-ATP + H2O <=> Phosphoribosyl-AMP + Diphosphate (R04035, EC 3.6.1.31). Catalysed by phosphoribosyl-AMP cyclohydrolase / phosphoribosyl-ATP pyrophosphohydrolase: hisIE (LU297_04630).
Step 3: Phosphoribosyl-AMP <=> 5-(5-Phospho-D-ribosylaminoformimino)-1-(5-phosphoribosyl)-imidazole-4-carboxamide. Phosphoribosyl-AMP + H2O <=> 5-(5-Phospho-D-ribosylaminoformimino)-1-(5-phosphoribosyl)-imidazole-4-carboxamide (R04037, EC 3.5.4.19). Catalysed by phosphoribosyl-AMP cyclohydrolase / phosphoribosyl-ATP pyrophosphohydrolase: hisIE.
Step 4: 5-(5-Phospho-D-ribosylaminoformimino)-1-(5-phosphoribosyl)-imidazole-4-carboxamide <=> N-(5'-Phospho-D-1'-ribulosylformimino)-5-amino-1-(5''-phospho-D-ribosyl)-4-imidazolecarboxamide (R04640, EC 5.3.1.16). Catalysed by phosphoribosylformimino-5-aminoimidazole carboxamide ribotide isomerase: hisA (LU297_07060).
Step 5: N-(5'-Phospho-D-1'-ribulosylformimino)-5-amino-1-(5''-phospho-D-ribosyl)-4-imidazolecarboxamide <=> D-erythro-1-(Imidazol-4-yl)glycerol 3-phosphate. N-(5'-Phospho-D-1'-ribulosylformimino)-5-amino-1-(5''-phospho-D-ribosyl)-4-imidazolecarboxamide + L-Glutamine <=> D-erythro-1-(Imidazol-4-yl)glycerol 3-phosphate + 1-(5'-Phosphoribosyl)-5-amino-4-imidazolecarboxamide + L-Glutamate (R04558, EC 4.3.2.10). Catalysed by imidazole glycerol-phosphate synthase subunit HisF: hisF (LU297_04010); imidazole glycerol-phosphate synthase subunit HisH: hisH (LU297_04830).
Step 6: D-erythro-1-(Imidazol-4-yl)glycerol 3-phosphate <=> 3-(Imidazol-4-yl)-2-oxopropyl phosphate. D-erythro-1-(Imidazol-4-yl)glycerol 3-phosphate <=> 3-(Imidazol-4-yl)-2-oxopropyl phosphate + H2O (R03457, EC 4.2.1.19). Catalysed by imidazoleglycerol-phosphate dehydratase: hisB (LU297_04835).
Step 7: 3-(Imidazol-4-yl)-2-oxopropyl phosphate <=> L-Histidinol phosphate. L-Histidinol phosphate + 2-Oxoglutarate <=> 3-(Imidazol-4-yl)-2-oxopropyl phosphate + L-Glutamate (R03243, EC 2.6.1.9). Catalysed by histidinol-phosphate aminotransferase: hisC (LU297_05985).
Step 8: L-Histidinol phosphate <=> L-Histidinol. L-Histidinol phosphate + H2O <=> L-Histidinol + Orthophosphate (R03013, EC 3.1.3.15). Catalysed by histidinol-phosphatase: LU297_01705.
Step 9: L-Histidinol <=> L-Histidinal. L-Histidinol + NAD+ <=> L-Histidinal + NADH + H+ (R03012, EC 1.1.1.23). Catalysed by histidinol dehydrogenase: hisD (LU297_05980).
Step 10: L-Histidinal <=> L-Histidine. L-Histidinal + H2O + NAD+ <=> L-Histidine + NADH + H+ (R01163, EC 1.1.1.23). Catalysed by histidinol dehydrogenase: hisD.

[Heme biosynthesis, plants and bacteria, glutamate => heme (module M00121, complete in this genome)]
Step 1: L-Glutamate <=> L-Glutamyl-tRNA(Glu). tRNA(Glu) + L-Glutamate + ATP <=> L-Glutamyl-tRNA(Glu) + Diphosphate + AMP (R05578, EC 6.1.1.17). Catalysed by glutamyl-tRNA synthetase: gltX (LU297_03950).
Step 2: L-Glutamyl-tRNA(Glu) <=> (S)-4-Amino-5-oxopentanoate. L-Glutamyl-tRNA(Glu) + NADPH + H+ <=> (S)-4-Amino-5-oxopentanoate + tRNA(Glu) + NADP+ (R04109, EC 1.2.1.70). Catalysed by glutamyl-tRNA reductase: hemA (LU297_06210).
Step 3: (S)-4-Amino-5-oxopentanoate <=> 5-Aminolevulinate. 5-Aminolevulinate <=> (S)-4-Amino-5-oxopentanoate (R02272, EC 5.4.3.8). Catalysed by glutamate-1-semialdehyde 2,1-aminomutase: hemL (LU297_03695).
Step 4: 5-Aminolevulinate <=> Porphobilinogen. 2 5-Aminolevulinate <=> Porphobilinogen + 2 H2O (R00036, EC 4.2.1.24). Catalysed by porphobilinogen synthase: hemB (LU297_02855).
Step 5: Porphobilinogen <=> Hydroxymethylbilane. 4 Porphobilinogen + H2O <=> Hydroxymethylbilane + 4 Ammonia (R00084, EC 2.5.1.61). Catalysed by hydroxymethylbilane synthase: hemC (LU297_04800).
Step 6: Hydroxymethylbilane <=> Uroporphyrinogen III. Hydroxymethylbilane <=> Uroporphyrinogen III + H2O (R03165, EC 4.2.1.75). Catalysed by uroporphyrinogen-III synthase: LU297_04805.
Step 7: Uroporphyrinogen III <=> Coproporphyrinogen III. Uroporphyrinogen III <=> Coproporphyrinogen III + 4 CO2 (R03197, EC 4.1.1.37). Catalysed by uroporphyrinogen decarboxylase: hemE (LU297_01215).
Step 8: Coproporphyrinogen III <=> Protoporphyrinogen IX. Coproporphyrinogen III + Oxygen <=> Protoporphyrinogen IX + 2 CO2 + 2 H2O (R03220, EC 1.3.3.3). Catalysed by coproporphyrinogen III oxidase: hemF (LU297_01070). Alternatively: Coproporphyrinogen III + 2 S-Adenosyl-L-methionine <=> Protoporphyrinogen IX + 2 CO2 + 2 L-Methionine + 2 5'-Deoxyadenosine (R06895, EC 1.3.98.3). Catalysed by oxygen-independent coproporphyrinogen III oxidase: hemN (LU297_03630).
Step 9: Protoporphyrinogen IX => Protoporphyrin. Protoporphyrinogen IX + 3 Acceptor <=> Protoporphyrin + 3 Reduced acceptor (R12605, EC 1.3.99.-). Catalysed by protoporphyrinogen IX oxidase: hemJ (LU297_03095).
Step 10: Protoporphyrin <=> Heme. Protoporphyrin + Fe2+ <=> Heme + 2 H+ (R00310, EC 4.98.1.1). Catalysed by protoporphyrin/coproporphyrin ferrochelatase: hemH (LU297_07395).

[Siroheme biosynthesis, glutamyl-tRNA => siroheme (module M00846, complete in this genome)]
Step 1: L-Glutamyl-tRNA(Glu) <=> (S)-4-Amino-5-oxopentanoate. Reaction R04109 (hemA), as in step 2 of module M00121.
Step 2: (S)-4-Amino-5-oxopentanoate <=> 5-Aminolevulinate. Reaction R02272 (hemL), as in step 3 of module M00121.
Step 3: 5-Aminolevulinate <=> Porphobilinogen. Reaction R00036 (hemB), as in step 4 of module M00121.
Step 4: Porphobilinogen <=> Hydroxymethylbilane. Reaction R00084 (hemC), as in step 5 of module M00121.
Step 5: Hydroxymethylbilane <=> Uroporphyrinogen III. Reaction R03165 (LU297_04805), as in step 6 of module M00121.
Step 6: Uroporphyrinogen III <=> Precorrin 2. 2 S-Adenosyl-L-methionine + Uroporphyrinogen III <=> 2 S-Adenosyl-L-homocysteine + Precorrin 2 (R03194, EC 2.1.1.107). Catalysed by uroporphyrin-III C-methyltransferase / precorrin-2 dehydrogenase / sirohydrochlorin ferrochelatase: cysG (LU297_08980).
Step 7: Precorrin 2 <=> Sirohydrochlorin. Precorrin 2 + NAD+ <=> Sirohydrochlorin + NADH + H+ (R03947, EC 1.3.1.76). Catalysed by uroporphyrin-III C-methyltransferase / precorrin-2 dehydrogenase / sirohydrochlorin ferrochelatase: cysG.
Step 8: Sirohydrochlorin <=> Siroheme. Siroheme + 2 H+ <=> Fe2+ + Sirohydrochlorin (R02864, EC 4.99.1.4). Catalysed by uroporphyrin-III C-methyltransferase / precorrin-2 dehydrogenase / sirohydrochlorin ferrochelatase: cysG.

[Shikimate pathway, phosphoenolpyruvate + erythrose-4P => chorismate (module M00022, complete in this genome)]
Step 1: Phosphoenolpyruvate + D-Erythrose 4-phosphate <=> 2-Dehydro-3-deoxy-D-arabino-heptonate 7-phosphate. Phosphoenolpyruvate + D-Erythrose 4-phosphate + H2O <=> 2-Dehydro-3-deoxy-D-arabino-heptonate 7-phosphate + Orthophosphate (R01826, EC 2.5.1.54). Catalysed by 3-deoxy-7-phosphoheptulonate synthase: LU297_01550.
Step 2: 2-Dehydro-3-deoxy-D-arabino-heptonate 7-phosphate <=> 3-Dehydroquinate. 2-Dehydro-3-deoxy-D-arabino-heptonate 7-phosphate <=> 3-Dehydroquinate + Orthophosphate (R03083, EC 4.2.3.4). Catalysed by 3-dehydroquinate synthase: aroB (LU297_07655).
Step 3: 3-Dehydroquinate <=> 3-Dehydroshikimate. 3-Dehydroquinate <=> 3-Dehydroshikimate + H2O (R03084, EC 4.2.1.10). Catalysed by 3-dehydroquinate dehydratase II: aroQ (LU297_08935).
Step 4: 3-Dehydroshikimate <=> Shikimate. Shikimate + NADP+ <=> 3-Dehydroshikimate + NADPH + H+ (R02413, EC 1.1.1.25). Catalysed by shikimate dehydrogenase: aroE (LU297_05505).
Step 5: Shikimate <=> Shikimate 3-phosphate. ATP + Shikimate <=> ADP + Shikimate 3-phosphate (R02412, EC 2.7.1.71). Catalysed by shikimate kinase: LU297_07650.
Step 6: Shikimate 3-phosphate <=> 5-O-(1-Carboxyvinyl)-3-phosphoshikimate. Phosphoenolpyruvate + Shikimate 3-phosphate <=> Orthophosphate + 5-O-(1-Carboxyvinyl)-3-phosphoshikimate (R03460, EC 2.5.1.19). Catalysed by cyclohexadieny/prephenate dehydrogenase / 3-phosphoshikimate 1-carboxyvinyltransferase: LU297_09290.
Step 7: 5-O-(1-Carboxyvinyl)-3-phosphoshikimate <=> Chorismate. 5-O-(1-Carboxyvinyl)-3-phosphoshikimate <=> Chorismate + Orthophosphate (R01714, EC 4.2.3.5). Catalysed by chorismate synthase: aroC (LU297_09395).

[Tryptophan biosynthesis, chorismate => tryptophan (module M00023, complete in this genome)]
Step 1: Chorismate <=> Anthranilate. Chorismate + Ammonia <=> Anthranilate + Pyruvate + H2O (R00985, EC 4.1.3.27). Catalysed by anthranilate synthase component I: trpE (LU297_03745); anthranilate synthase component II: LU297_00280. Alternatively: Chorismate + L-Glutamine <=> Anthranilate + Pyruvate + L-Glutamate (R00986, EC 4.1.3.27). Catalysed by anthranilate synthase component I: trpE; anthranilate synthase component II: LU297_00280.
Step 2: Anthranilate <=> N-(5-Phospho-D-ribosyl)anthranilate. N-(5-Phospho-D-ribosyl)anthranilate + Diphosphate <=> Anthranilate + 5-Phospho-alpha-D-ribose 1-diphosphate (R01073, EC 2.4.2.18). Catalysed by anthranilate phosphoribosyltransferase: trpD (LU297_00285).
Step 3: N-(5-Phospho-D-ribosyl)anthranilate <=> 1-(2-Carboxyphenylamino)-1-deoxy-D-ribulose 5-phosphate (R03509, EC 5.3.1.24). Catalysed by phosphoribosylanthranilate isomerase: LU297_01885.
Step 4: 1-(2-Carboxyphenylamino)-1-deoxy-D-ribulose 5-phosphate <=> Indoleglycerol phosphate. 1-(2-Carboxyphenylamino)-1-deoxy-D-ribulose 5-phosphate <=> Indoleglycerol phosphate + CO2 + H2O (R03508, EC 4.1.1.48). Catalysed by indole-3-glycerol phosphate synthase: trpC (LU297_00290).
Step 5: Indoleglycerol phosphate <=> L-Tryptophan. L-Serine + Indoleglycerol phosphate <=> L-Tryptophan + D-Glyceraldehyde 3-phosphate + H2O (R02722, EC 4.2.1.20). Catalysed by tryptophan synthase alpha chain: trpA (LU297_01840); tryptophan synthase beta chain: trpB (LU297_01860).

[Glyoxylate cycle (module M00012, complete in this genome)]
Step 1: Acetyl-CoA + Oxaloacetate <=> Citrate. Citrate + CoA <=> Acetyl-CoA + H2O + Oxaloacetate (R00351, EC 2.3.3.1). Catalysed by citrate synthase: gltA (LU297_05390).
Step 2: Citrate <=> cis-Aconitate. Citrate <=> cis-Aconitate + H2O (R01325, EC 4.2.1.3). Catalysed by aconitate hydratase 2 / 2-methylisocitrate dehydratase: LU297_07185.
Step 3: cis-Aconitate <=> Isocitrate. Isocitrate <=> cis-Aconitate + H2O (R01900, EC 4.2.1.3). Catalysed by aconitate hydratase 2 / 2-methylisocitrate dehydratase: LU297_07185.
Step 4: Isocitrate <=> Glyoxylate. Isocitrate <=> Succinate + Glyoxylate (R00479, EC 4.1.3.1). Catalysed by isocitrate/methylisocitrate lyase: LU297_06400.
Step 5: Acetyl-CoA + Glyoxylate <=> (S)-Malate. (S)-Malate + CoA <=> Acetyl-CoA + H2O + Glyoxylate (R00472, EC 2.3.3.9). Catalysed by malate synthase: LU297_06405.
Step 6: (S)-Malate <=> Oxaloacetate. (S)-Malate + NAD+ <=> Oxaloacetate + NADH + H+ (R00342, EC 1.1.1.37). Catalysed by malate dehydrogenase: LU297_07610.

[Threonine biosynthesis, aspartate => homoserine => threonine (module M00018, complete in this genome)]
Step 1: L-Aspartate <=> 4-Phospho-L-aspartate. ATP + L-Aspartate <=> ADP + 4-Phospho-L-aspartate (R00480, EC 2.7.2.4). Catalysed by aspartate kinase: LU297_08790.
Step 2: 4-Phospho-L-aspartate <=> L-Aspartate 4-semialdehyde. L-Aspartate 4-semialdehyde + Orthophosphate + NADP+ <=> 4-Phospho-L-aspartate + NADPH + H+ (R02291, EC 1.2.1.11). Catalysed by aspartate-semialdehyde dehydrogenase: asd (LU297_08750).
Step 3: L-Aspartate 4-semialdehyde <=> L-Homoserine. L-Homoserine + NAD+ <=> L-Aspartate 4-semialdehyde + NADH + H+ (R01773, EC 1.1.1.3). Catalysed by homoserine dehydrogenase: LU297_07220. Alternatively: L-Homoserine + NADP+ <=> L-Aspartate 4-semialdehyde + NADPH + H+ (R01775, EC 1.1.1.3). Catalysed by homoserine dehydrogenase: LU297_07220.
Step 4: L-Homoserine <=> O-Phospho-L-homoserine. ATP + L-Homoserine <=> ADP + O-Phospho-L-homoserine (R01771, EC 2.7.1.39). Catalysed by homoserine kinase type II: LU297_04005.
Step 5: O-Phospho-L-homoserine <=> L-Threonine. O-Phospho-L-homoserine + H2O <=> L-Threonine + Orthophosphate (R01466, EC 4.2.3.1). Catalysed by threonine synthase: thrC (LU297_04990).

[Leucine biosynthesis, 2-oxoisovalerate => 2-oxoisocaproate (module M00432, complete in this genome)]
Step 1: 3-Methyl-2-oxobutanoic acid + Acetyl-CoA <=> alpha-Isopropylmalate. alpha-Isopropylmalate + CoA <=> Acetyl-CoA + 3-Methyl-2-oxobutanoic acid + H2O (R01213, EC 2.3.3.13). Catalysed by 2-isopropylmalate synthase: leuA (LU297_00120).
Step 2: alpha-Isopropylmalate <=> (2R,3S)-3-Isopropylmalate. alpha-Isopropylmalate <=> 2-Isopropylmaleate + H2O (R03968, EC 4.2.1.33). Catalysed by 3-isopropylmalate/(R)-2-methylmalate dehydratase large subunit: leuC (LU297_00245); 3-isopropylmalate/(R)-2-methylmalate dehydratase small subunit: leuD (LU297_00215). Then: (2R,3S)-3-Isopropylmalate <=> 2-Isopropylmaleate + H2O (R04001, EC 4.2.1.33). Catalysed by 3-isopropylmalate/(R)-2-methylmalate dehydratase large subunit: leuC; 3-isopropylmalate/(R)-2-methylmalate dehydratase small subunit: leuD.
Step 3: (2R,3S)-3-Isopropylmalate => 4-Methyl-2-oxopentanoate. (2R,3S)-3-Isopropylmalate + NAD+ <=> (2S)-2-Isopropyl-3-oxosuccinate + NADH + H+ (R04426, EC 1.1.1.85). Catalysed by 3-isopropylmalate dehydrogenase: leuB (LU297_00205). Then: 4-Methyl-2-oxopentanoate + CO2 <=> (2S)-2-Isopropyl-3-oxosuccinate (R01652). Non-enzymatic.

[Phenylalanine biosynthesis, chorismate => phenylpyruvate => phenylalanine (module M00024, complete in this genome)]
Step 1: Chorismate <=> Prephenate (R01715, EC 5.4.99.5). Catalysed by chorismate mutase / prephenate dehydratase: pheA (LU297_09285).
Step 2: Prephenate <=> Phenylpyruvate. Prephenate <=> Phenylpyruvate + H2O + CO2 (R01373, EC 4.2.1.51). Catalysed by chorismate mutase / prephenate dehydratase: pheA.
Step 3: Phenylpyruvate <=> L-Phenylalanine. L-Phenylalanine + 2-Oxoglutarate <=> Phenylpyruvate + L-Glutamate (R00694, EC 2.6.1.57, 2.6.1.9). Catalysed by histidinol-phosphate aminotransferase: hisC; aromatic-amino-acid transaminase: LU297_05100.

[Tyrosine biosynthesis, chorismate => arogenate => tyrosine (module M00040, complete in this genome)]
Step 1: Chorismate <=> Prephenate. Reaction R01715 (pheA), as in step 1 of module M00024.
Step 2: Prephenate <=> L-Arogenate. Oxaloacetate + L-Arogenate <=> L-Aspartate + Prephenate (R01731, EC 2.6.1.57). Catalysed by aromatic-amino-acid transaminase: LU297_05100.
Step 3: L-Arogenate <=> L-Tyrosine. L-Arogenate + NAD+ <=> L-Tyrosine + CO2 + NADH + H+ (R00732, EC 1.3.1.43). Catalysed by cyclohexadieny/prephenate dehydrogenase / 3-phosphoshikimate 1-carboxyvinyltransferase: LU297_09290.

[Cysteine biosynthesis, serine => cysteine (module M00021, complete in this genome)]
Step 1: L-Serine <=> O-Acetyl-L-serine. L-Serine + Acetyl-CoA <=> O-Acetyl-L-serine + CoA (R00586, EC 2.3.1.30). Catalysed by serine O-acetyltransferase: cysE (LU297_00620).
Step 2: O-Acetyl-L-serine + Hydrogen sulfide <=> L-Cysteine. O-Acetyl-L-serine + Hydrogen sulfide <=> L-Cysteine + Acetate (R00897, EC 2.5.1.47). Catalysed by cysteine synthase: cysK (LU297_05210).

[Riboflavin biosynthesis, plants and bacteria, GTP => riboflavin/FMN/FAD (module M00125, partly present)]
Step 1: GTP <=> 2,5-Diamino-6-(5-phospho-D-ribosylamino)pyrimidin-4(3H)-one. GTP + 4 H2O <=> Formate + 2,5-Diamino-6-(5-phospho-D-ribosylamino)pyrimidin-4(3H)-one + 2 Orthophosphate (R00425, EC 3.5.4.25). Catalysed by GTP cyclohydrolase II: ribA (LU297_01065); 3,4-dihydroxy 2-butanone 4-phosphate synthase / GTP cyclohydrolase II: ribB (LU297_05015).
Step 2: 2,5-Diamino-6-(5-phospho-D-ribosylamino)pyrimidin-4(3H)-one <=> 5-Amino-6-(5'-phosphoribosylamino)uracil. 2,5-Diamino-6-(5-phospho-D-ribosylamino)pyrimidin-4(3H)-one + H2O <=> 5-Amino-6-(5'-phosphoribosylamino)uracil + Ammonia (R03459, EC 3.5.4.26). Catalysed by diaminohydroxyphosphoribosylaminopyrimidine deaminase / 5-amino-6-(5-phosphoribosylamino)uracil reductase: ribD (LU297_04970).
Step 3: 5-Amino-6-(5'-phosphoribosylamino)uracil <=> 5-Amino-6-(5'-phospho-D-ribitylamino)uracil. 5-Amino-6-(5'-phospho-D-ribitylamino)uracil + NADP+ <=> 5-Amino-6-(5'-phosphoribosylamino)uracil + NADPH + H+ (R03458, EC 1.1.1.193). Catalysed by diaminohydroxyphosphoribosylaminopyrimidine deaminase / 5-amino-6-(5-phosphoribosylamino)uracil reductase: ribD.
Step 4: 5-Amino-6-(5'-phospho-D-ribitylamino)uracil <=> 5-Amino-6-(1-D-ribitylamino)uracil. Reaction R07280. No gene is listed for this step.
Step 5: New starting compound: D-Ribulose 5-phosphate <=> L-3,4-Dihydroxybutan-2-one 4-phosphate. D-Ribulose 5-phosphate <=> L-3,4-Dihydroxybutan-2-one 4-phosphate + Formate (R07281, EC 4.1.99.12). Catalysed by 3,4-dihydroxy 2-butanone 4-phosphate synthase / GTP cyclohydrolase II: ribB.
Step 6: 5-Amino-6-(1-D-ribitylamino)uracil + L-3,4-Dihydroxybutan-2-one 4-phosphate <=> 6,7-Dimethyl-8-(D-ribityl)lumazine. 5-Amino-6-(1-D-ribitylamino)uracil + L-3,4-Dihydroxybutan-2-one 4-phosphate <=> 6,7-Dimethyl-8-(D-ribityl)lumazine + 2 H2O + Orthophosphate (R04457, EC 2.5.1.78). Catalysed by 6,7-dimethyl-8-ribityllumazine synthase: ribE (LU297_04015).
Step 7: 6,7-Dimethyl-8-(D-ribityl)lumazine <=> Riboflavin. 2 6,7-Dimethyl-8-(D-ribityl)lumazine <=> Riboflavin + 5-Amino-6-(1-D-ribitylamino)uracil (R00066, EC 2.5.1.9). Catalysed by riboflavin synthase: LU297_04975.
Step 8: Riboflavin <=> FMN. ATP + Riboflavin <=> ADP + FMN (R00549, EC 2.7.1.26). Catalysed by riboflavin kinase / FMN adenylyltransferase: ribF (LU297_07595).
Step 9: FMN <=> FAD. ATP + FMN <=> Diphosphate + FAD (R00161, EC 2.7.7.2). Catalysed by riboflavin kinase / FMN adenylyltransferase: ribF.

[C5 isoprenoid biosynthesis, non-mevalonate pathway (module M00096, partly present)]
Step 1: D-Glyceraldehyde 3-phosphate + Pyruvate <=> 1-Deoxy-D-xylulose 5-phosphate. Pyruvate + D-Glyceraldehyde 3-phosphate <=> 1-Deoxy-D-xylulose 5-phosphate + CO2 (R05636, EC 2.2.1.7). Catalysed by 1-deoxy-D-xylulose-5-phosphate synthase: LU297_01060.
Step 2: 1-Deoxy-D-xylulose 5-phosphate <=> 2-C-Methyl-D-erythritol 4-phosphate. 2-C-Methyl-D-erythritol 4-phosphate + NADP+ <=> 1-Deoxy-D-xylulose 5-phosphate + NADPH + H+ (R05688, EC 1.1.1.267). Catalysed by 1-deoxy-D-xylulose-5-phosphate reductoisomerase: dxr (LU297_01355).
Step 3: 2-C-Methyl-D-erythritol 4-phosphate <=> 4-(Cytidine 5'-diphospho)-2-C-methyl-D-erythritol. 2-C-Methyl-D-erythritol 4-phosphate + CTP <=> 4-(Cytidine 5'-diphospho)-2-C-methyl-D-erythritol + Diphosphate (R05633, EC 2.7.7.60). Catalysed by 2-C-methyl-D-erythritol 4-phosphate cytidylyltransferase: ispD (LU297_02495).
Step 4: 4-(Cytidine 5'-diphospho)-2-C-methyl-D-erythritol <=> 2-Phospho-4-(cytidine 5'-diphospho)-2-C-methyl-D-erythritol. 4-(Cytidine 5'-diphospho)-2-C-methyl-D-erythritol + ATP <=> 2-Phospho-4-(cytidine 5'-diphospho)-2-C-methyl-D-erythritol + ADP (R05634, EC 2.7.1.148). Catalysed by 4-diphosphocytidyl-2-C-methyl-D-erythritol kinase: ispE (LU297_06195).
Step 5: 2-Phospho-4-(cytidine 5'-diphospho)-2-C-methyl-D-erythritol <=> 2-C-Methyl-D-erythritol 2,4-cyclodiphosphate. 2-Phospho-4-(cytidine 5'-diphospho)-2-C-methyl-D-erythritol <=> 2-C-Methyl-D-erythritol 2,4-cyclodiphosphate + CMP (R05637, EC 4.6.1.12). Catalysed by 2-C-methyl-D-erythritol 2,4-cyclodiphosphate synthase: ispF (LU297_08915).
Step 6: 2-C-Methyl-D-erythritol 2,4-cyclodiphosphate <=> 1-Hydroxy-2-methyl-2-butenyl 4-diphosphate. 2-C-Methyl-D-erythritol 2,4-cyclodiphosphate + 2 Reduced ferredoxin <=> 1-Hydroxy-2-methyl-2-butenyl 4-diphosphate + H2O + 2 Oxidized ferredoxin (R08689, EC 1.17.7.1). Catalysed by (E)-4-hydroxy-3-methylbut-2-enyl-diphosphate synthase: ispG (LU297_08070). Alternatively: 1-Hydroxy-2-methyl-2-butenyl 4-diphosphate + H2O + Oxidized flavodoxin <=> 2-C-Methyl-D-erythritol 2,4-cyclodiphosphate + Reduced flavodoxin (R10859, EC 1.17.7.3). Catalysed by (E)-4-hydroxy-3-methylbut-2-enyl-diphosphate synthase: ispG.
Step 7: 1-Hydroxy-2-methyl-2-butenyl 4-diphosphate <=> Isopentenyl diphosphate. 1-Hydroxy-2-methyl-2-butenyl 4-diphosphate + 2 Reduced ferredoxin + 2 H+ <=> Isopentenyl diphosphate + 2 Oxidized ferredoxin + H2O (R05884, EC 1.17.7.4). Catalysed by 4-hydroxy-3-methylbut-2-en-1-yl diphosphate reductase: ispH (LU297_06975).
Step 8: Isopentenyl diphosphate <=> Dimethylallyl diphosphate. Reaction R01123. No gene is listed for this step.

[Lysine biosynthesis, DAP aminotransferase pathway, aspartate => lysine (module M00527, partly present)]
Step 1: L-Aspartate <=> 4-Phospho-L-aspartate. Reaction R00480 (LU297_08790), as in step 1 of module M00018.
Step 2: 4-Phospho-L-aspartate <=> L-Aspartate 4-semialdehyde. Reaction R02291 (asd), as in step 2 of module M00018.
Step 3: L-Aspartate 4-semialdehyde <=> (2S,4S)-4-Hydroxy-2,3,4,5-tetrahydrodipicolinate. L-Aspartate 4-semialdehyde + Pyruvate <=> (2S,4S)-4-Hydroxy-2,3,4,5-tetrahydrodipicolinate + H2O (R10147, EC 4.3.3.7). Catalysed by 4-hydroxy-tetrahydrodipicolinate synthase: dapA (LU297_05535).
Step 4: (2S,4S)-4-Hydroxy-2,3,4,5-tetrahydrodipicolinate <=> 2,3,4,5-Tetrahydrodipicolinate. 2,3,4,5-Tetrahydrodipicolinate + NAD+ + H2O <=> (2S,4S)-4-Hydroxy-2,3,4,5-tetrahydrodipicolinate + NADH + H+ (R04198, EC 1.17.1.8). Catalysed by 4-hydroxy-tetrahydrodipicolinate reductase: dapB (LU297_04700). Alternatively: 2,3,4,5-Tetrahydrodipicolinate + NADP+ + H2O <=> (2S,4S)-4-Hydroxy-2,3,4,5-tetrahydrodipicolinate + NADPH + H+ (R04199, EC 1.17.1.8). Catalysed by 4-hydroxy-tetrahydrodipicolinate reductase: dapB.
Step 5: 2,3,4,5-Tetrahydrodipicolinate <=> LL-2,6-Diaminoheptanedioate. Reaction R07613. No gene is listed for this step.
Step 6: LL-2,6-Diaminoheptanedioate <=> meso-2,6-Diaminoheptanedioate (R02735, EC 5.1.1.7). Catalysed by diaminopimelate epimerase: dapF (LU297_03170).
Step 7: meso-2,6-Diaminoheptanedioate <=> L-Lysine. meso-2,6-Diaminoheptanedioate <=> L-Lysine + CO2 (R00451, EC 4.1.1.20). Catalysed by diaminopimelate decarboxylase: lysA (LU297_03165).

[Ubiquinone biosynthesis, prokaryotes, chorismate (+ polyprenyl-PP) => ubiquinol (module M00117, partly present)]
Step 1: Chorismate <=> 4-Hydroxybenzoate. 4-Hydroxybenzoate + Pyruvate <=> Chorismate (R01302, EC 4.1.3.40). Catalysed by chorismate lyase: LU297_06395.
Step 2: 4-Hydroxybenzoate + all-trans-Polyprenyl diphosphate <=> 4-Hydroxy-3-polyprenylbenzoate. all-trans-Polyprenyl diphosphate + 4-Hydroxybenzoate <=> 4-Hydroxy-3-polyprenylbenzoate + Diphosphate (R05000, EC 2.5.1.39). Catalysed by 4-hydroxybenzoate polyprenyltransferase: ubiA (LU297_01125).
Step 3: 4-Hydroxy-3-polyprenylbenzoate <=> 2-Polyprenylphenol. Reaction R04985. No gene is listed for this step.
Step 4: 2-Polyprenylphenol <=> 2-Polyprenyl-6-hydroxyphenol. 2-Polyprenylphenol + NADPH + H+ + Oxygen <=> 2-Polyprenyl-6-hydroxyphenol + NADP+ + H2O (R08768, EC 1.14.13.240). Catalysed by 2-polyprenylphenol 6-hydroxylase: LU297_09065.
Step 5: 2-Polyprenyl-6-hydroxyphenol <=> 2-Polyprenyl-6-methoxyphenol. 2-Polyprenyl-6-hydroxyphenol + S-Adenosyl-L-methionine <=> 2-Polyprenyl-6-methoxyphenol + S-Adenosyl-L-homocysteine (R08769, EC 2.1.1.222). Catalysed by 2-polyprenyl-6-hydroxyphenyl methylase / 3-demethylubiquinone-9 3-methyltransferase: ubiG (LU297_05265).
Step 6: 2-Polyprenyl-6-methoxyphenol <=> 2-Methoxy-6-all-trans-polyprenyl-1,4-benzoquinol. 2-Polyprenyl-6-methoxyphenol + Oxygen <=> 2-Methoxy-6-all-trans-polyprenyl-1,4-benzoquinol + H2O (R12658, EC 1.14.13.-). Catalysed by 2-octaprenyl-6-methoxyphenol hydroxylase: LU297_01530.
Step 7: 2-Methoxy-6-all-trans-polyprenyl-1,4-benzoquinol <=> 5-Methoxy-2-methyl-3-(all-trans-polyprenyl)benzene-1,4-diol. S-Adenosyl-L-methionine + 2-Methoxy-6-all-trans-polyprenyl-1,4-benzoquinol <=> S-Adenosyl-L-homocysteine + 5-Methoxy-2-methyl-3-(all-trans-polyprenyl)benzene-1,4-diol (R09737, EC 2.1.1.201). Catalysed by demethylmenaquinone methyltransferase / 2-methoxy-6-polyprenyl-1,4-benzoquinol methylase: ubiE (LU297_09150).
Step 8: 5-Methoxy-2-methyl-3-(all-trans-polyprenyl)benzene-1,4-diol <=> 3-Demethylubiquinol. Reaction R12067. No gene is listed for this step.
Step 9: 3-Demethylubiquinol <=> Ubiquinol. S-Adenosyl-L-methionine + 3-Demethylubiquinol <=> S-Adenosyl-L-homocysteine + Ubiquinol (R12657, EC 2.1.1.64). Catalysed by 2-polyprenyl-6-hydroxyphenyl methylase / 3-demethylubiquinone-9 3-methyltransferase: ubiG.

[Ornithine-ammonia cycle (module M00978, partly present)]
Step 1: Ammonia <=> L-Glutamine. ATP + L-Glutamate + Ammonia <=> ADP + Orthophosphate + L-Glutamine (R00253, EC 6.3.1.2). Catalysed by glutamine synthetase: glnA (LU297_00885).
Step 2: L-Glutamine <=> Carbamoyl phosphate. 2 ATP + L-Glutamine + HCO3- + H2O <=> 2 ADP + Orthophosphate + L-Glutamate + Carbamoyl phosphate (R00575, EC 6.3.5.5). Catalysed by carbamoyl-phosphate synthase large subunit: carB (LU297_08415); carbamoyl-phosphate synthase small subunit: carA (LU297_08400).
Step 3: Carbamoyl phosphate <=> L-Citrulline. Carbamoyl phosphate + L-Ornithine <=> Orthophosphate + L-Citrulline (R01398, EC 2.1.3.3). Catalysed by ornithine carbamoyltransferase: argF (LU297_09120).
Step 4: L-Citrulline <=> N-(L-Arginino)succinate. ATP + L-Citrulline + L-Aspartate <=> AMP + Diphosphate + N-(L-Arginino)succinate (R01954, EC 6.3.4.5). Catalysed by argininosuccinate synthase: argG (LU297_02570).
Step 5: N-(L-Arginino)succinate <=> L-Arginine. N-(L-Arginino)succinate <=> Fumarate + L-Arginine (R01086, EC 4.3.2.1). Catalysed by argininosuccinate lyase: argH (LU297_04790).
Step 6: L-Arginine <=> CO2 + Ammonia. Reaction R13308. No gene is listed for this step.

[Pantothenate biosynthesis, valine/L-aspartate => pantothenate (module M00119, partly present)]
Step 1: L-Valine <=> 3-Methyl-2-oxobutanoic acid. Reaction R01214 (LU297_00060), as in step 5 of module M00019.
Step 2: 3-Methyl-2-oxobutanoic acid <=> 2-Dehydropantoate. 5,10-Methylenetetrahydrofolate + 3-Methyl-2-oxobutanoic acid + H2O <=> Tetrahydrofolate + 2-Dehydropantoate (R01226, EC 2.1.2.11). Catalysed by 3-methyl-2-oxobutanoate hydroxymethyltransferase: panB (LU297_05240).
Step 3: 2-Dehydropantoate <=> (R)-Pantoate. Reaction R02472. No gene is listed for this step.
Step 4: New starting compound: L-Aspartate <=> beta-Alanine. Reaction R00489. No gene is listed for this step.
Step 5: (R)-Pantoate + beta-Alanine <=> Pantothenate. ATP + (R)-Pantoate + beta-Alanine <=> AMP + Diphosphate + Pantothenate (R02473, EC 6.3.2.1). Catalysed by pantoate--beta-alanine ligase: panC (LU297_05245).

[C10-C20 isoprenoid biosynthesis, bacteria (module M00364, partly present)]
Step 1: Dimethylallyl diphosphate + Isopentenyl diphosphate <=> Geranyl diphosphate. Dimethylallyl diphosphate + Isopentenyl diphosphate <=> Diphosphate + Geranyl diphosphate (R01658, EC 2.5.1.1). Catalysed by farnesyl diphosphate synthase: LU297_06525.
Step 2: Geranyl diphosphate + Isopentenyl diphosphate <=> trans,trans-Farnesyl diphosphate. Geranyl diphosphate + Isopentenyl diphosphate <=> Diphosphate + trans,trans-Farnesyl diphosphate (R02003, EC 2.5.1.10). Catalysed by farnesyl diphosphate synthase: LU297_06525.
Step 3: trans,trans-Farnesyl diphosphate + Isopentenyl diphosphate <=> Geranylgeranyl diphosphate. Reaction R02061. No gene is listed for this step.

[Further reactions]
- 3-Oxo-OPC8-CoA <=> OPC6-CoA. OPC6-CoA + Acetyl-CoA <=> CoA + 3-Oxo-OPC8-CoA (R07891, EC 2.3.1.16). Catalysed by acetyl-CoA acyltransferase: fadA (LU297_05840).
- 3-Oxo-OPC6-CoA <=> OPC4-CoA. OPC4-CoA + Acetyl-CoA <=> CoA + 3-Oxo-OPC6-CoA (R07895, EC 2.3.1.16). Catalysed by acetyl-CoA acyltransferase: fadA.
- 3-Oxo-OPC4-CoA <=> (+)-7-Isojasmonic acid CoA. (+)-7-Isojasmonic acid CoA + Acetyl-CoA <=> CoA + 3-Oxo-OPC4-CoA (R07899, EC 2.3.1.16). Catalysed by acetyl-CoA acyltransferase: fadA.
